One subsystem of Gut microbiome atlas model msp_0814, a genome-scale metabolic model of Lachnoclostridium sp. An138 (metagenomic species pangenome msp_0814): 15 reactions.
The model file names no subsystems; reactions are grouped by the subsystem or pathway that their identifiers have in BiGG, VMH, KEGG or MetaCyc, so a group may be only a fragment of its pathway.

- L-Serine + indol -> H2O + L-Tryptophan in the cytosol. L-Serine hydro-lyase (adding indoleglycerol-phosphate) (EC 4.2.1.20), no gene assigned.
- H+ + Pretyrosine -> H2O + CO2 + L-Phenylalanine in the cytosol. L-Arogenate hydro-lyase (decarboxylating) (EC 4.2.1.51, 4.2.1.91), no gene assigned.
- Anthranilate + PRPP -> PPi + N-5-phosphoribosyl-anthranilate in the cytosol. N-(5-Phospho-D-ribosyl)anthranilate:pyrophosphate (EC 2.4.2.18), no gene assigned.
- H2O + Phosphoenolpyruvate + D-Erythrose4-phosphate -> Phosphate + H+ + DAHP in the cytosol. Phosphoenolpyruvate:D-erythrose-4-phosphate (EC 2.5.1.54, 4.1.2.15), no gene assigned.
- DAHP -> Phosphate + H+ + 5-Dehydroquinate in the cytosol. 2-Dehydro-3-deoxy-D-arabino-heptonate 7-phosphate phosphate-lyase (EC 4.2.3.4, 4.6.1.3), no gene assigned.
- 5-Dehydroquinate -> H2O + 3-Dehydroshikimate in the cytosol. 3-Dehydroquinate hydro-lyase (EC 4.2.1.10), no gene assigned.
- NADP + Shikimate <-> NADPH + H+ + 3-Dehydroshikimate in the cytosol. Shikimate:NADP+ 5-oxidoreductase (EC 1.1.1.25, 1.1.1.282), no gene assigned.
- Glyceraldehyde3-phosphate + indol -> Indoleglycerol phosphate in the cytosol. (1S,2R)-1-C-(indol-3-yl)glycerol 3-phosphate (EC 4.1.2.8, 4.2.1.20), no gene assigned.
- ATP + Shikimate -> ADP + 3-phosphoshikimate in the cytosol. ATP:shikimate 3-phosphotransferase (EC 2.7.1.71), no gene assigned.
- Phosphoenolpyruvate + 3-phosphoshikimate <-> Phosphate + H+ + 5-O--1-Carboxyvinyl-3-phosphoshikimate in the cytosol. Phosphoenolpyruvate:3-phosphoshikimate (EC 2.5.1.19), no gene assigned.
- 5-O--1-Carboxyvinyl-3-phosphoshikimate -> Phosphate + H+ + Chorismate in the cytosol. 5-O-(1-Carboxyvinyl)-3-phosphoshikimate phosphate-lyase (EC 4.2.3.5), no gene assigned.
- Chorismate -> Prephenate in the cytosol. Chorismate pyruvatemutase (EC 5.4.99.5), no gene assigned.
- H+ + Prephenate -> H2O + CO2 + Phenylpyruvate in the cytosol. Prephenate hydro-lyase (decarboxylating) (EC 4.2.1.51, 4.2.1.91), no gene assigned.
- NAD + Prephenate -> NADH + CO2 + p-hydroxyphenylpyruvate in the cytosol. Prephenate:NAD+ oxidoreductase(decarboxylating) (EC 1.3.1.12, 1.3.1.43, 1.3.1.52), no gene assigned.
- H+ + 1-(2-carboxyphenylamino)-1-deoxyribulose 5-phosphate -> H2O + CO2 + Indoleglycerol phosphate in the cytosol. 1-(2-Carboxyphenylamino)-1-deoxy-D-ribulose-5-phosphate (EC 4.1.1.48), no gene assigned.

Subsystem: Phenylalanine, tyrosine and tryptophan biosynthesis